lane121s003980_megahit (franciscozorrilla/soil_auxo): Coenzymes and prosthetic groups
Organism: an organism or community that the file does not name
6 reactions and 7 genes.
The model file names no subsystems; reactions are grouped by the subsystem or pathway that their identifiers have in BiGG, VMH, KEGG or MetaCyc, so a group may be only a fragment of its pathway.

1. 4 amino 5 hydroxymethyl 2 methylpyrimidine synthetase (AHMMPS_1)
   5-amino-1-(5-phospho-D-ribosyl)imidazole + H2O → 4-Amino-5-hydroxymethyl-2-methylpyrimidine + Glycolaldehyde + 0.5 O2 + Phosphate  (cytosol)
   Genes: k141_124_flag_0_multi_258_5493_len_283475_15

2. Biotin synthase (BTS_1), EC 2.8.1.6
   Dethiobiotin + 2 Sulfur → Biotin + Hydrogen sulfide  (cytosol)
   Genes: k141_137_flag_0_multi_243_9786_len_578528_468

3. Heme B synthesis reaction (FCLT_2), EC 4.99.1.1
   Fe2+ + Protoporphyrin → 2 H+ + Protoheme  (cytosol)
   Genes: k141_116_flag_1_multi_238_9835_len_263443_208

4. Uroporphyrinogen methyltransferase (UPP3MT_2), EC 2.1.1.107
   2 S-Adenosyl-L-methionine + Uroporphyrinogen III → 2 S-Adenosyl-L-homocysteine + 2 H+ + Dihydrosirohydrochlorin  (cytosol)
   Genes: k141_101_flag_0_multi_217_9735_len_98285_51 or k141_136_flag_0_multi_240_8043_len_138752_30

5. Sirohydrochlorin dehydrogenase  NAD (SHCHD2_1), EC 1.3.1.76
   NAD+ + Dihydrosirohydrochlorin → H+ + NADH + Sirohydrochlorin  (cytosol)
   Genes: k141_136_flag_0_multi_240_8043_len_138752_28

6. Sirohydrochlorin ferrochetalase (SHCHF_2), EC 4.99.1.4
   Fe2+ + Sirohydrochlorin → 2 H+ + Siroheme  (cytosol)
   Genes: k141_136_flag_0_multi_240_8043_len_138752_29

Genes: k141_124_flag_0_multi_258_5493_len_283475_15, k141_137_flag_0_multi_243_9786_len_578528_468, k141_116_flag_1_multi_238_9835_len_263443_208, k141_136_flag_0_multi_240_8043_len_138752_28, k141_136_flag_0_multi_240_8043_len_138752_29, k141_101_flag_0_multi_217_9735_len_98285_51, k141_136_flag_0_multi_240_8043_len_138752_30